A KEGG organism pathway
Organism: Erythrobacter sp. BLCC-B19 (Prokaryotes > Bacteria > Alphaproteobacteria > Erythrobacter)
The steps and any description are KEGG's general ones. This genome's genes are matched to them by orthology.
Only part of this genome's gene assignments is listed here.

Interactions and regulation (reference wiring, genes placed by orthology)
* beta-Lactam antibiotics inhibits PS060_07450 [mrcA]/PS060_11125 [mrcA]/PS060_14560 [mrcA], mrdA and PS060_10270 [ftsI].
* beta-Lactam antibiotics indirectly activates PS060_04775 [oppA].
* PS060_04775 [oppA] indirectly activates nagZ.

Genes
* nagZ (PS060_10050): beta-N-acetylhexosaminidase [K01207; EC 3.2.1.52]
* PS060_10270: penicillin-binding protein 2 [K03587; EC 3.4.16.4]
* PS060_07450: PBP1A family penicillin-binding protein [K05366; EC 2.4.99.28, 3.4.16.4]
* PS060_11125: transglycosylase domain-containing protein [K05366; EC 2.4.99.28, 3.4.16.4]
* PS060_14560: transglycosylase domain-containing protein [K05366; EC 2.4.99.28, 3.4.16.4]
* mrdA (PS060_13665): penicillin-binding protein 2 [K05515; EC 3.4.16.4]
* PS060_04775: ABC transporter substrate-binding protein [K15580]

This pathway is beta-Lactam resistance - Erythrobacter sp. BLCC-B19.
KEGG pathway erq01501
Class: Human Diseases > Drug resistance: antimicrobial
